# Selenocompound metabolism - Lacticaseibacillus paracasei subsp. paracasei
KEGG pathway lpap00450
Organism: Lacticaseibacillus paracasei subsp. paracasei (Prokaryotes > Bacteria > Bacilli > Lacticaseibacillus)
The steps and any description are KEGG's general ones. This genome's genes are matched to them by orthology.
Class: Metabolism > Metabolism of other amino acids

Reactions:
- L-Selenocysteine => L-Alanine + Hydrogen selenide. L-Selenocysteine + Reduced acceptor <=> Hydrogen selenide + L-Alanine + Acceptor (R03599, EC 4.4.1.16). Catalysed by cysteine desulfurase / selenocysteine lyase: LBPC_1108.
- L-Selenocystathionine => Selenohomocysteine. L-Selenocystathionine + H2O <=> Selenohomocysteine + Ammonia + Pyruvate (R04941, EC 4.4.1.13). Catalysed by cysteine-S-conjugate beta-lyase: LBPC_0517; cysteine-S-conjugate beta-lyase: LBPC_0834, LBPC_0288.
- Selenohomocysteine => L-Selenomethionine. Selenohomocysteine + 5-Methyltetrahydropteroyltri-L-glutamate <=> L-Selenomethionine + Tetrahydropteroyltri-L-glutamate (R09365, EC 2.1.1.14). Catalysed by 5-methyltetrahydropteroyltriglutamate--homocysteine methyltransferase: LBPC_0539.
- L-Selenomethionine => Selenomethionyl-tRNA(Met). ATP + L-Selenomethionine + tRNA(Met) <=> AMP + Diphosphate + Selenomethionyl-tRNA(Met) (R04773, EC 6.1.1.10). Catalysed by methionyl-tRNA synthetase: LBPC_2552.
- Selenite => Hydrogen selenide. Hydrogen selenide + 3 NADP+ + 3 H2O <=> Selenite + 3 NADPH + 5 H+ (R03596, EC 1.8.1.9). Catalysed by thioredoxin reductase (NADPH): LBPC_0888.
- Methylselenic acid => Methaneselenol. 2 NADPH + 2 H+ + Methylselenic acid <=> 2 NADP+ + 2 H2O + Methaneselenol (R09372, EC 1.8.1.9). Catalysed by thioredoxin reductase (NADPH): LBPC_0888.
